A KEGG organism pathway
Organism: Mycobacterium tuberculosis CTRI-2 (Prokaryotes > Bacteria > Actinomycetota > Mycobacterium)
Projected from a reference pathway through KEGG orthologs, so not all of it need apply to this organism.

Reactions:
- Dolichyl phosphate D-mannose + [Protein]-L-serine <=> Dolichyl phosphate + G13027 (R07620, EC 2.4.1.109). Catalysed by dolichyl-phosphate-mannose-protein mannosyltransferase: MTCTRI2_1027.

The pathway described above: Other types of O-glycan biosynthesis - Mycobacterium tuberculosis CTRI-2
KEGG pathway mto00514
Class: Metabolism > Glycan biosynthesis and metabolism
